MetaCyc:guanosine ribonucleotides de novo biosynthesis in an organism or community that the file does not name
Subsystem of Model Exported from COBRA Toolbox (emilpaulitz/PCM), a genome-scale metabolic model of an organism or community that the file does not name. It holds 5 reactions and 1 gene.

1. ATP:GDP phosphotransferase, EC 2.7.4.6
   Adenosine 5-triphosphate + Guanosine diphosphate → Adenosine 5-diphosphate + Guanosine triphosphate  (chloroplast)
   Genes: ATBla_1_5G61990

2. ATP:GMP phosphotransferase (reversible)
   Adenosine 5-diphosphate + 2 H+, proton + Guanosine diphosphate → Adenosine 5-triphosphate + GMP  (chloroplast)
   Note: Imported from aragem model, gpr from Uniprot

3. ATP:GMP phosphotransferase
   Adenosine 5-triphosphate + GMP → Adenosine 5-diphosphate + 2 H+, proton + Guanosine diphosphate  (chloroplast)
   Note: Imported from aragem model, gpr from Uniprot

4. IMP:NAD+ oxidoreductase
   H2O, water + H+, proton + Inosine 5-Monophosphate + NAD+ → NADH + Xanthosine 5'-phosphate  (chloroplast)
   Note: Evidence and GPR from Uniprot or BRENDA

5. IMP:NAD+ oxidoreductase (reversible)
   NADH + Xanthosine 5'-phosphate → H2O, water + H+, proton + Inosine 5-Monophosphate + NAD+  (chloroplast)
   Note: Evidence and GPR from Uniprot or BRENDA